One subsystem of GCF_027695885.1 (pascalaldo/bigg_models_data), a genome-scale metabolic model of an organism or community that the file does not name: 7 reactions and 4 genes.
The model file names no subsystems; reactions are grouped by the subsystem or pathway that their identifiers have in BiGG, VMH, KEGG or MetaCyc, so a group may be only a fragment of its pathway.

reaction | equation | compartment | EC | gene rule | PMID
Glycerate kinase | ATP + (R)-Glycerate -> 3-Phospho-D-glycerate + ADP + H+ | cytosol | - | CLOINNGCF_027695885_10310 | -
Glycerophosphodiester phosphodiesterase (Glycerophosphocholine) | Sn-Glycero-3-phosphocholine + H2O -> Choline + Glycerol 3-phosphate + H+ | extracellular space | - | CLOINNGCF_027695885_20240 | -
Glycerophosphodiester phosphodiesterase (Glycerophosphoethanolamine) | Glycerophosphoglycerol + H2O -> Glycerol 3-phosphate + Glycerol + H+ | extracellular space | - | CLOINNGCF_027695885_20240 | -
Glycerophosphodiester phosphodiesterase (Glycerophosphoserine) | Glycerophosphoserine + H2O -> Glycerol 3-phosphate + H+ + L-Serine | extracellular space | - | CLOINNGCF_027695885_20240 | -
Glycerophosphodiester phosphodiesterase (Glycerophosphoglycerol) | Glycerophosphoglycerol [extracellular space] + H2O [cytosol] -> Glycerol 3-phosphate [cytosol] + Glycerol [cytosol] + H+ [cytosol] | several | - | CLOINNGCF_027695885_20240 | -
Glycerol kinase (reversible) | ATP + Glycerol -> ADP + Glycerol 3-phosphate + H+ | cytosol | - | CLOINNGCF_027695885_19345 | -
NAD diphosphatase, peroxisomal | H2O + NAD+ <-> AMP + NMN + 2 H+ | cytosol | - | CLOINNGCF_027695885_09620 | -

Genes: CLOINNGCF_027695885_10310, CLOINNGCF_027695885_19345, CLOINNGCF_027695885_20240, CLOINNGCF_027695885_09620

Subsystem: Lipid Metabolism